Pyruvate metabolism - Burkholderia sp. JP2-270
KEGG pathway burk00620
Organism: Burkholderia sp. JP2-270 (Prokaryotes > Bacteria > Betaproteobacteria > Burkholderia)
The steps and any description are KEGG's general ones. This genome's genes are matched to them by orthology.
Class: Metabolism > Carbohydrate metabolism

## Pyruvate oxidation, pyruvate => acetyl-CoA (module M00307, complete in this genome)
1) Pyruvate + Thiamin diphosphate => 2-(alpha-Hydroxyethyl)thiamine diphosphate. Pyruvate + Thiamin diphosphate <=> 2-(alpha-Hydroxyethyl)thiamine diphosphate + CO2 (R00014, EC 1.2.4.1). Catalysed by pyruvate dehydrogenase E1 component subunit alpha: pdhA (DM992_39790); pyruvate dehydrogenase E1 component subunit beta: DM992_39795; pyruvate dehydrogenase E1 component: aceE (DM992_09545), aceE (DM992_15015), DM992_27470.
2) 2-(alpha-Hydroxyethyl)thiamine diphosphate + Enzyme N6-(lipoyl)lysine <=> [Dihydrolipoyllysine-residue acetyltransferase] S-acetyldihydrolipoyllysine + Thiamin diphosphate (R03270, EC 1.2.4.1). Catalysed by pyruvate dehydrogenase E1 component subunit alpha: pdhA; pyruvate dehydrogenase E1 component subunit beta: DM992_39795; pyruvate dehydrogenase E1 component: aceE, DM992_27470.
3) [Dihydrolipoyllysine-residue acetyltransferase] S-acetyldihydrolipoyllysine <=> Acetyl-CoA + Enzyme N6-(dihydrolipoyl)lysine. Acetyl-CoA + Enzyme N6-(dihydrolipoyl)lysine <=> CoA + [Dihydrolipoyllysine-residue acetyltransferase] S-acetyldihydrolipoyllysine (R02569, EC 2.3.1.12). Catalysed by pyruvate dehydrogenase E2 component (dihydrolipoyllysine-residue acetyltransferase): aceF (DM992_09550), DM992_11440, DM992_39800.
Alternative to steps 1-3: Pyruvate => Acetyl-CoA. Pyruvate + CoA + NAD+ <=> Acetyl-CoA + CO2 + NADH + H+ (R00209, EC 1.2.1.104). Catalysed by pyruvate dehydrogenase E1 component subunit alpha: pdhA; pyruvate dehydrogenase E1 component subunit beta: DM992_39795; pyruvate dehydrogenase E1 component: aceE, DM992_27470; dihydrolipoyl dehydrogenase: lpdA (DM992_09560), lpdA (DM992_13650), lpdA (DM992_15360); pyruvate dehydrogenase E2 component (dihydrolipoyllysine-residue acetyltransferase): aceF, DM992_11440, DM992_39800.
4) Enzyme N6-(dihydrolipoyl)lysine <=> Enzyme N6-(lipoyl)lysine. Enzyme N6-(dihydrolipoyl)lysine + NAD+ <=> Enzyme N6-(lipoyl)lysine + NADH + H+ (R07618, EC 1.8.1.4). Catalysed by dihydrolipoyl dehydrogenase: lpdA.

## Phosphate acetyltransferase-acetate kinase pathway, acetyl-CoA => acetate (module M00579, complete in this genome)
1) Acetyl-CoA <=> Acetyl phosphate. Acetyl-CoA + Orthophosphate <=> CoA + Acetyl phosphate (R00230, EC 2.3.1.8). Catalysed by phosphate acetyltransferase: DM992_21865.
2) Acetyl phosphate <=> Acetate. ATP + Acetate <=> ADP + Acetyl phosphate (R00315, EC 2.7.2.1). Catalysed by acetate kinase: DM992_21860.

## CAM (Crassulacean acid metabolism), dark (module M00168, complete in this genome)
1) Phosphoenolpyruvate + CO2 => Oxaloacetate. Orthophosphate + Oxaloacetate <=> H2O + Phosphoenolpyruvate + CO2 (R00345, EC 4.1.1.31). Catalysed by phosphoenolpyruvate carboxylase: DM992_07990.
2) Oxaloacetate <=> (S)-Malate. (S)-Malate + NAD+ <=> Oxaloacetate + NADH + H+ (R00342, EC 1.1.1.37). Catalysed by malate dehydrogenase: DM992_30510.

## Further reactions
(S)-Malate <=> Pyruvate + CO2. (S)-Malate + NADP+ <=> Pyruvate + CO2 + NADPH + H+ (R00216, EC 1.1.1.40). Catalysed by malate dehydrogenase (oxaloacetate-decarboxylating)(NADP+): DM992_28100, DM992_00850, DM992_02585.
Pyruvate <=> Phosphoenolpyruvate. ATP + Pyruvate + H2O <=> AMP + Phosphoenolpyruvate + Orthophosphate (R00199, EC 2.7.9.2). Catalysed by pyruvate, water dikinase: DM992_10360, DM992_20595.
Phosphoenolpyruvate => Pyruvate. ATP + Pyruvate <=> ADP + Phosphoenolpyruvate (R00200, EC 2.7.1.40). Catalysed by pyruvate kinase: pyk (DM992_06835), pyk (DM992_36845).
Acetyl phosphate => Acetate. Acetyl phosphate + H2O <=> Acetate + Orthophosphate (R00317, EC 3.6.1.7). Catalysed by acylphosphatase: DM992_25315.
Acetate <=> Acetyl adenylate. ATP + Acetate <=> Diphosphate + Acetyl adenylate (R00316, EC 6.2.1.1). Catalysed by acetyl-CoA synthetase: acs (DM992_09150), DM992_14910, DM992_22475, acs (DM992_23395), DM992_35330, DM992_39785.
Acetyl adenylate <=> Acetyl-CoA. Acetyl adenylate + CoA <=> AMP + Acetyl-CoA (R00236, EC 6.2.1.1). Catalysed by acetyl-CoA synthetase: acs, DM992_14910, DM992_22475, DM992_35330, DM992_39785.
Acetyl-CoA => Acetoacetyl-CoA. 2 Acetyl-CoA <=> CoA + Acetoacetyl-CoA (R00238, EC 2.3.1.9). Catalysed by acetyl-CoA C-acetyltransferase: DM992_06085, DM992_11010, DM992_11065, DM992_11695, DM992_11725, DM992_13990, DM992_32545, DM992_32575, DM992_35340, DM992_36795.
Acetyl-CoA => (S)-Malate. (S)-Malate + CoA <=> Acetyl-CoA + H2O + Glyoxylate (R00472, EC 2.3.3.9). Catalysed by malate synthase: DM992_10105, DM992_25880.
Pyruvate => Acetate. Pyruvate + Ubiquinone + H2O <=> Acetate + Ubiquinol + CO2 (R03145, EC 1.2.5.1). Catalysed by pyruvate dehydrogenase (quinone): DM992_27480.
Acetate <=> Acetyl-CoA. Succinyl-CoA + Acetate <=> Acetyl-CoA + Succinate (R10343, EC 2.8.3.18). Catalysed by succinyl-CoA:acetate CoA-transferase: DM992_19590.
Acetyl-CoA => Malonyl-CoA. ATP + Acetyl-CoA + HCO3- <=> ADP + Orthophosphate + Malonyl-CoA (R00742, EC 6.4.1.2). Catalysed by acetyl-CoA carboxylase, biotin carboxylase subunit: DM992_41375, accC (DM992_00980); acetyl-CoA carboxylase carboxyl transferase subunit alpha: DM992_09875; acetyl-CoA carboxylase carboxyl transferase subunit beta: DM992_30690; acetyl-CoA carboxylase biotin carboxyl carrier protein: DM992_00975, DM992_41380.
Acetyl-CoA => alpha-Isopropylmalate. alpha-Isopropylmalate + CoA <=> Acetyl-CoA + 3-Methyl-2-oxobutanoic acid + H2O (R01213, EC 2.3.3.13). Catalysed by 2-isopropylmalate synthase: leuA (DM992_05820), DM992_08755, leuA (DM992_27175).
Pyruvate <=> (R)-Lactate. (R)-Lactate + Quinone <=> Pyruvate + Hydroquinone (R11591, EC 1.1.5.12). Catalysed by D-lactate dehydrogenase (quinone): DM992_26600.
(R)-Lactate => Pyruvate. (R)-Lactate + 2 Ferricytochrome c <=> Pyruvate + 2 Ferrocytochrome c + 2 H+ (R00197, EC 1.1.2.4). Catalysed by D-lactate dehydrogenase (cytochrome): DM992_00330.
(R)-Lactate <=> Pyruvate. (R)-Lactate + NAD+ <=> Pyruvate + NADH + H+ (R00704, EC 1.1.1.28). Catalysed by D-lactate dehydrogenase (quinone): DM992_26600; D-lactate dehydrogenase: DM992_17475.
Phosphoenolpyruvate => Pyruvate. Nucleoside triphosphate + Pyruvate <=> NDP + Phosphoenolpyruvate (R02320, EC 2.7.1.40). Catalysed by pyruvate kinase: pyk.
Oxaloacetate <=> Phosphoenolpyruvate. GTP + Oxaloacetate <=> GDP + Phosphoenolpyruvate + CO2 (R00431, EC 4.1.1.32). Catalysed by phosphoenolpyruvate carboxykinase (GTP): DM992_32795.
Oxaloacetate <=> Phosphoenolpyruvate. ITP + Oxaloacetate <=> IDP + Phosphoenolpyruvate + CO2 (R00726, EC 4.1.1.32). Catalysed by phosphoenolpyruvate carboxykinase (GTP): DM992_32795.
(S)-Malate <=> Fumarate. (S)-Malate <=> Fumarate + H2O (R01082, EC 4.2.1.2). Catalysed by fumarate hydratase, class I: DM992_09130; fumarate hydratase, class II: fumC (DM992_16165), fumC (DM992_40140).
(S)-Malate <=> Oxaloacetate. (S)-Malate + FAD <=> Oxaloacetate + FADH2 (R01257, EC 1.1.5.4). Catalysed by malate dehydrogenase (quinone): mqo (DM992_27120).
Ethanol <=> Acetaldehyde. Ethanol + NADP+ <=> Acetaldehyde + NADPH + H+ (R00746, EC 1.1.1.2). Catalysed by alcohol dehydrogenase (NADP+): DM992_04280.
Acetaldehyde <=> Acetyl-CoA. Acetaldehyde + CoA + NAD+ <=> Acetyl-CoA + NADH + H+ (R00228, EC 1.2.1.10). Catalysed by acetaldehyde/propanal dehydrogenase: DM992_32620.
Acetaldehyde <=> Acetate. Acetaldehyde + NAD+ + H2O <=> Acetate + NADH + H+ (R00710, EC 1.2.1.3). Catalysed by aldehyde dehydrogenase (NAD+): DM992_08030, DM992_11930, DM992_33150, DM992_34100, DM992_34820.
Acetaldehyde <=> Acetate. Acetaldehyde + NADP+ + H2O <=> Acetate + NADPH + H+ (R00711, EC 1.2.1.-). Catalysed by aldehyde dehydrogenase: DM992_03230.
Ethanol <=> Acetaldehyde. Ethanol + NAD+ <=> Acetaldehyde + NADH + H+ (R00754, EC 1.1.1.1). Catalysed by S-(hydroxymethyl)glutathione dehydrogenase / alcohol dehydrogenase: DM992_06950; alcohol dehydrogenase, propanol-preferring: DM992_12400, DM992_32870.
(R)-S-Lactoylglutathione => (R)-Lactate. (R)-S-Lactoylglutathione + H2O <=> Glutathione + (R)-Lactate (R01736, EC 3.1.2.6). Catalysed by hydroxyacylglutathione hydrolase: gloB (DM992_15160), DM992_02850.
(R)-Lactaldehyde <=> Methylglyoxal. (R)-Lactaldehyde + NAD+ <=> Methylglyoxal + NADH + H+ (R02527, EC 1.1.1.79). Catalysed by glyoxylate/hydroxypyruvate reductase: DM992_05055, DM992_34180.
(R)-S-Lactoylglutathione <=> Methylglyoxal. (R)-S-Lactoylglutathione <=> Glutathione + Methylglyoxal (R02530, EC 4.4.1.5). Catalysed by lactoylglutathione lyase: gloA (DM992_06450), DM992_39195.
Ethanol <=> Acetaldehyde. Ethanol + 2 Ferricytochrome c <=> 2 Ferrocytochrome c + Acetaldehyde + 2 H+ (R05198, EC 1.1.2.8). Catalysed by alcohol dehydrogenase (cytochrome c): DM992_23375.
Ethanol => Acetaldehyde. Ethanol + Ubiquinone <=> Acetaldehyde + Ubiquinol (R09479, EC 1.1.5.5). Catalysed by alcohol dehydrogenase (quinone), cytochrome c subunit: DM992_18080, DM992_19145.

## Other genes on the map
DM992_12090: bifunctional glyoxylate/hydroxypyruvate reductase B [K00090; EC 1.1.1.79, 1.1.1.81, 1.1.1.215]
DM992_16080: D-glycerate dehydrogenase [K00090; EC 1.1.1.79, 1.1.1.81, 1.1.1.215]

## Modules complete in this genome
Phosphate acetyltransferase-acetate kinase pathway, acetyl-CoA => acetate (M00579)
CAM (Crassulacean acid metabolism), dark (M00168)
Pyruvate oxidation, pyruvate => acetyl-CoA (M00307)
